One subsystem of TBepi2057_SEED_model (celawson87/reverseEcology), a genome-scale metabolic model of an organism or community that the file does not name: 4 reactions and 2 genes.
The model file names no subsystems; reactions are grouped by the subsystem or pathway that their identifiers have in BiGG, VMH, KEGG or MetaCyc, so a group may be only a fragment of its pathway.

1. sn-Glycero-3-phosphoethanolamine glycerophosphohydrolase, EC 3.1.4.2
   H2O + Glycerophosphoethanolamine → Aminoethanol + Glycerol-3-phosphate  (cytosol_0)
   Genes: kb|g.261663.CDS.922

2. sn-Glycerol-3-phosphate:NADP+ 2-oxidoreductase, EC 1.1.1.261
   NADP + Glycerol-3-phosphate ⇌ H+ + Glycerone-phosphate + NADPH  (cytosol_0)
   Genes: kb|g.261663.CDS.845

3. sn-Glycerol-3-phosphate:NAD+ 2-oxidoreductase, EC 1.1.1.8
   Glycerol-3-phosphate + NAD ⇌ H+ + NADH + Glycerone-phosphate  (cytosol_0)
   Genes: kb|g.261663.CDS.845

4. sn-Glycero-3-phosphocholine glycerophosphohydrolase, EC 3.1.4.2
   Glycerophosphocholine + H2O → Glycerol-3-phosphate + Choline  (cytosol_0)
   Genes: kb|g.261663.CDS.922

Genes: kb|g.261663.CDS.922, kb|g.261663.CDS.845

Subsystem: Glycerophospholipid metabolism